AGORA2 Bacillus cereus BDRD ST24: genome-scale metabolic model of Bacillus cereus BDRD ST24 (version 2.01)
AGORA2 reconstructs the metabolism of human-associated microbes: drafts from KBase/ModelSEED refined with the DEMETER pipeline (Heinken et al. 2023, PMID 36658342).

The model has 1980 reactions, 1843 metabolites and 1777 genes. Metabolites by compartment: cytosol 1661, extracellular space 182.

Subsystems (reactions, genes):
- Glycerophospholipid metabolism: 202, 88
- Exchange/demand reaction: 199, 133
- Transport, extracellular: 189, 240
- Fatty acid synthesis: 127, 30
- Cell wall biosynthesis: 80, 59
- Nucleotide interconversion: 77, 75
- Arginine and proline metabolism: 47, 80
- Valine, leucine, and isoleucine metabolism: 45, 61
- Xenobiotics metabolism: 42, 56
- Flavonoid, isoflavonoid, and polyphenol metabolism: 38, 25
- Methionine and cysteine metabolism: 37, 73
- Glycolysis/gluconeogenesis: 36, 64
- Reactions with no subsystem: 30, 74
- Folate metabolism: 29, 43
- Ubiquinone and other terpenoid-quinone biosynthesis: 26, 15
- Citric acid cycle: 24, 29
- Starch and sucrose metabolism: 24, 22
- Pyruvate metabolism: 23, 50
- Glycine, serine, alanine, and threonine metabolism: 22, 38
- Pentose phosphate pathway: 22, 38
- Pyrimidine catabolism: 21, 32
- Pyrimidine synthesis: 21, 21
- Biotin metabolism: 20, 14
- Histidine metabolism: 20, 34
- Miscellaneous: 20, 57
- Tryptophan metabolism: 20, 48
- Peptide metabolism: 19, 10
- NAD metabolism: 18, 30
- Terpenoid backbone biosynthesis: 18, 21
- Phenylalanine metabolism: 17, 34
- Lysine metabolism: 16, 34
- Propanoate metabolism: 16, 40
- Glutamate metabolism: 16, 26
- Fructose and mannose metabolism: 16, 36
- Fatty acid oxidation: 15, 25
- Thiamine metabolism: 15, 25
- Alanine and aspartate metabolism: 15, 28
- Purine catabolism: 14, 31
- Glyoxylate and dicarboxylate metabolism: 13, 27
- Butanoate metabolism: 13, 25
- Aminosugar metabolism: 13, 29
- Vitamin B2 metabolism: 13, 21
- CoA synthesis: 12, 15
- Vitamin B12 metabolism: 12, 10
- Sulfur metabolism: 12, 28
- Tyrosine metabolism: 11, 38
- Purine synthesis: 11, 12
- Pentose and glucuronate interconversions: 10, 29
- Urea cycle: 10, 20
- Heme synthesis: 10, 16
- Beta-alanine metabolism: 9, 23
- Glutathione metabolism: 9, 15
- Aminobenzoate degradation: 7, 17
- Vitamin B6 metabolism: 7, 9
- Nucleotide sugar metabolism: 7, 14
- Galactose metabolism: 7, 18
- Sphingolipid metabolism: 6, 7
- Plant polysaccharide degradation: 5, 4
- Drug metabolism: 5, 6
- N-glycan degradation: 5, 4
- Ascorbate and aldarate metabolism: 5, 10
- Tetrahydrobiopterin metabolism: 5, 8
- Cholesterol metabolism: 5, 7
- O-glycan degradation: 5, 2
- Inositol phosphate metabolism: 5, 3
- Unassigned: 5, 9
- Caffeine metabolism: 4, 1
- Steroid metabolism: 4, 5
- Nucleotide salvage pathway: 4, 7
- Phenylpropanoid biosynthesis: 4, 2
- Squalene and cholesterol synthesis: 4, 8
- Methane metabolism: 4, 4
- Vitamin A metabolism: 4, 11
- Selenoamino acid metabolism: 4, 21
- Benzoate degradation: 3, 5
- Zeatin biosynthesis: 3, 3
- Fluorobenzoate degradation: 3, 1
- Biosynthesis of 12-, 14- and 16-membered macrolides: 3, 2
- Bile acid metabolism: 3, 24
- Geraniol degradation: 3, 8
- Lipopolysaccharide biosynthesis: 3, 4
- Nitrogen metabolism: 3, 3
- Bile acid synthesis: 3, 11
- Fatty acid biosynthesis: 3, 2
- Isoquinoline alkaloid biosynthesis: 3, 4
- ROS detoxification: 3, 23
- D-Arginine and D-ornithine metabolism: 2, 2
- Toluene degradation: 2, 3
- Carbon fixation pathways in prokaryotes: 2, 8
- Tropane, piperidine and pyridine alkaloid biosynthesis: 2, 2
- Atrazine degradation: 2, 4
- Oxidative phosphorylation: 2, 6
- tRNA Charging: 2, 3
- Biosynthesis of siderophore group nonribosomal peptides: 2, 16
- Taurine and hypotaurine metabolism: 2, 6
- Histone phosphorylation: 2, 6
- Limonene and pinene degradation: 2, 4
- Naphthalene degradation: 2, 4
- Others: 2, 4
- Glycine, serine and threonine metabolism: 1, 1
- Phosphonate and phosphinate metabolism: 1, 1
- Indole alkaloid biosynthesis: 1, 2
- C5-branched dibasic acid metabolism: 1, 1
- Nicotine degradation: 1, 1
- Glycosphingolipid metabolism: 1, 2
- Arachidonic acid metabolism: 1, 1
- Ubiquinone synthesis: 1, 1
- Primary amine metabolism: 1, 4
- Cyanoamino acid metabolism: 1, 4
- Aminophosphonate metabolism: 1, 2
- Lipoate metabolism: 1, 1
- Carbon fixation in photosynthetic organisms: 1, 1